Thiamine metabolism in Bacillus thuringiensis serovar monterrey BGSC 4AJ1
Subsystem of AGORA2 Bacillus thuringiensis serovar monterrey BGSC 4AJ1, a genome-scale metabolic model of Bacillus thuringiensis serovar monterrey BGSC 4AJ1, version 2.01. It holds 14 reactions and 18 genes.

reaction | equation | compartment | EC | gene rule | PMID
AHMMPS: 4-amino-5-hydroxymethyl-2-methylpyrimidine synthetase | 5-amino-1-(5-phospho-D-ribosyl)imidazole + Water -> 4-Amino-5-hydroxymethyl-2-methylpyrimidine + glycolaldehyde + 0.5 O2 + hydrogenphosphate | cytosol | - | BTHUR0007_RS25910 | -
HMPK1: hydroxymethylpyrimidine kinase (ATP) | 4-Amino-5-hydroxymethyl-2-methylpyrimidine + ATP -> 4-Amino-2-methyl-5-phosphomethylpyrimidine + ADP + proton | cytosol | 2.7.1.49 | BTHUR0007_RS03590 | -
AMPMS2: 4-amino-2-methyl-5-phosphomethylpyrimidine synthetase | 5-amino-1-(5-phospho-D-ribosyl)imidazole + Water + Nicotinamide adenine dinucleotide -> 4-Amino-2-methyl-5-phosphomethylpyrimidine + 2 Formate + 3 proton + Nicotinamide adenine dinucleotide - reduced | cytosol | - | - | -
AMPMS3: 4-amino-2-methyl-5-phosphomethylpyrimidine synthetase | 5-amino-1-(5-phospho-D-ribosyl)imidazole + S-Adenosyl-L-methionine -> 4-Amino-2-methyl-5-phosphomethylpyrimidine + carbon monoxide + 5-Deoxyadenosine + Formate + 2 proton + L-methionine | cytosol | - | 527022.3.1418_16.peg | -
GLYO: Glycine oxidase | Glycine + O2 -> Hydrogen peroxide + Iminoglycine | cytosol | 1.4.3.19 | 527022.3.2449.peg | -
DXYTST: Thiazole synthase | 1-deoxy-D-xylulose 5-phosphate + Iminoglycine + Thiocarboxy-[ThiS protein] <-> 2-[(2R,5Z)-2-Carboxy-4-methylthiazol-5(2H)-ylidene]ethyl phosphate + 2 Water + proton + [ThiS protein] | cytosol | - | 527022.3.2451.peg | -
GLYO1: Glycine oxidase | Glycine + Water + O2 -> glyoxylate + Hydrogen peroxide + Ammonium | cytosol | 1.4.3.19, 1.4.3.3 | BTHUR0007_RS03570 | -
THII: tRNA uracil 4-sulfurtransferase | Adenylyl-[ThiS protein] + S-sulfanylcysteine-[IscS protein] + Nicotinamide adenine dinucleotide phosphate - reduced <-> AMP + HS-[IscS protein] + Nicotinamide adenine dinucleotide phosphate + Thiocarboxy-[ThiS protein] | cytosol | - | 527022.3.744_15.peg | -
THZPSN: thiazole phosphate synthesis | ATP + L-cysteine + 1-deoxy-D-xylulose 5-phosphate + L-tyrosine -> 4-Hydroxy-benzyl alcohol + 4-Methyl-5-(2-phosphoethyl)-thiazole + L-alanine + AMP + Carbon dioxide + Water + proton + Diphosphate | cytosol | - | (BTHUR0007_RS03585 or BTHUR0007_RS17885) and unknown gene and (BTHUR0007_RS21945 or BTHUR0007_RS22120) and BTHUR0007_RS03580 and BTHUR0007_RS03575 and unknown gene | -
TMPPP: thiamine-phosphate diphosphorylase | 2-Methyl-4-amino-5-hydroxymethylpyrimidine diphosphate + 4-Methyl-5-(2-phosphoethyl)-thiazole + proton -> Diphosphate + Thiamin monophosphate | cytosol | 2.5.1.3 | BTHUR0007_RS01565 | -
TMPPP_1: Thiamine-phosphate diphosphorylase | 2-Methyl-4-amino-5-hydroxymethylpyrimidine diphosphate + 4-Methyl-5-[2-(phosphonooxy)ethyl]-1,3-thiazole-2-carboxylate + 2 proton <-> Carbon dioxide + Diphosphate + Thiamin monophosphate | cytosol | - | 527022.3.22_5.peg | -
TMDPK: Thiamin Pyrophosphokinase (Ec 2.7.6.2) | ATP + Thiamin -> AMP + proton + Thiamine diphosphate | cytosol | 2.7.6.2 | BTHUR0007_RS18885 | -
TMN: thiaminase | Water + Thiamin -> 4-Amino-5-hydroxymethyl-2-methylpyrimidine + 4-Methyl-5-(2-hydroxyethyl)-thiazole + proton | cytosol | 3.5.99.2 | BTHUR0007_RS32725 | -
HETZK: hydroxyethylthiazole kinase | 4-Methyl-5-(2-hydroxyethyl)-thiazole + ATP -> 4-Methyl-5-(2-phosphoethyl)-thiazole + ADP + proton | cytosol | 2.7.1.50 | BTHUR0007_RS01570 | -

Genes: BTHUR0007_RS25910, 527022.3.1418_16.peg, 527022.3.2451.peg, 527022.3.2449.peg, BTHUR0007_RS03570, BTHUR0007_RS01570, BTHUR0007_RS03590, 527022.3.744_15.peg, BTHUR0007_RS03585, BTHUR0007_RS17885, BTHUR0007_RS21945, BTHUR0007_RS22120, BTHUR0007_RS03580, BTHUR0007_RS03575, BTHUR0007_RS18885, BTHUR0007_RS32725, BTHUR0007_RS01565, 527022.3.22_5.peg